Shewanella_baltica_S4_bc04_testmultiplegenomes (TheMEMOLab/SalmonMicrobialGenomeAtlas_SMGA): genome-scale metabolic model of Shewanella baltica
File Shewanella_baltica_S4_bc04_testmultiplegenomes.mat in the GitHub repository TheMEMOLab/SalmonMicrobialGenomeAtlas_SMGA.
Created by DEMETER, Molecular Systems Physiology group

The model has 1314 reactions, 1122 metabolites and 1204 genes. Metabolites by compartment: cytosol 1009, extracellular space 113.

Subsystems (reactions, genes):
- Glycerophospholipid metabolism: 153, 39
- Transport, extracellular: 132, 138
- Exchange/demand reaction: 121, 122
- Nucleotide interconversion: 85, 78
- Fatty acid synthesis: 82, 42
- Valine, leucine, and isoleucine metabolism: 36, 50
- Cell wall biosynthesis: 33, 43
- Lipopolysaccharide biosynthesis: 30, 26
- Glycolysis/gluconeogenesis: 27, 36
- Methionine and cysteine metabolism: 24, 39
- Arginine and proline metabolism: 23, 27
- Glycine, serine, alanine, and threonine metabolism: 23, 49
- Folate metabolism: 23, 28
- Fatty acid oxidation: 22, 17
- Ubiquinone and other terpenoid-quinone biosynthesis: 22, 25
- Pyruvate metabolism: 21, 45
- Reactions with no subsystem: 21, 41
- Pentose phosphate pathway: 21, 24
- Pyrimidine synthesis: 20, 11
- NAD metabolism: 19, 24
- Peptide metabolism: 18, 10
- Citric acid cycle: 17, 27
- Vitamin B12 metabolism: 17, 15
- Starch and sucrose metabolism: 16, 12
- Purine synthesis: 15, 18
- Histidine metabolism: 15, 19
- Phenylalanine metabolism: 14, 30
- Pyrimidine catabolism: 13, 13
- Terpenoid backbone biosynthesis: 13, 10
- CoA synthesis: 12, 11
- Lysine metabolism: 11, 8
- Vitamin B6 metabolism: 11, 9
- Aminosugar metabolism: 11, 22
- Purine catabolism: 11, 13
- Vitamin B2 metabolism: 11, 18
- Tryptophan metabolism: 10, 17
- Alanine and aspartate metabolism: 10, 21
- Glutamate metabolism: 10, 32
- Tyrosine metabolism: 9, 21
- Heme synthesis: 9, 16
- Glyoxylate and dicarboxylate metabolism: 8, 23
- Glutathione metabolism: 8, 21
- Thiamine metabolism: 8, 7
- Butanoate metabolism: 7, 12
- Propanoate metabolism: 7, 23
- Urea cycle: 6, 29
- Biotin metabolism: 6, 9
- Cholesterol metabolism: 6, 3
- Galactose metabolism: 6, 11
- Sulfur metabolism: 6, 11
- Beta-alanine metabolism: 4, 5
- Nucleotide salvage pathway: 4, 4
- Nitrogen metabolism: 4, 3
- Tetrahydrobiopterin metabolism: 4, 3
- Fructose and mannose metabolism: 4, 5
- Unassigned: 4, 7
- Benzoate degradation: 3, 7
- Pentose and glucuronate interconversions: 3, 4
- Oxidative phosphorylation: 3, 5
- Inositol phosphate metabolism: 3, 1
- Others: 3, 2
- ROS detoxification: 3, 7
- Methane metabolism: 2, 1
- Nucleotide sugar metabolism: 2, 3
- Selenoamino acid metabolism: 2, 2
- Aminobenzoate degradation: 1, 5
- Ascorbate and aldarate metabolism: 1, 1
- Caprolactam degradation: 1, 1
- Miscellaneous: 1, 1
- Geraniol degradation: 1, 2
- Biosynthesis of siderophore group nonribosomal peptides: 1, 2
- Histone phosphorylation: 1, 1